Path2Models BMID000000141033: Streptomycin biosynthesis
Organism: Pyrococcus horikoshii (strain ATCC 700860 / DSM 12428 / JCM 9974 / NBRC 100139 / OT-3)
7 reactions and 14 genes.
The model assigns no subsystems; reactions are grouped by the KEGG pathway of their KEGG reaction, so a group may be only a fragment of its pathway. Arrows are two-way because the pipeline did not curate directions.

- beta-D-glucose 6-phosphate(2-) <-> 1D-myo-inositol 3-phosphate(2-) in the intracellular. 1D-myo-inositol-3-phosphate lyase (isomerizing) (EC 5.5.1.4), encoded by PH_RS07585.
- H2O + 1D-myo-inositol 3-phosphate(2-) <-> myo-inositol + phosphate in the intracellular. 1D-myo-Inositol 3-phosphate phosphohydrolase (EC 3.1.3.25), encoded by PH_RS08955 or MetaCyc_GJWR_1898_MONOMER.
- H(+) + dTDP-4-dehydro-6-deoxy-L-mannose(2-) + NADPH <-> NADP(+) + dTDP-6-deoxy-beta-L-mannose in the intracellular. dTDP-6-deoxy-L-talose:NADP+ 4-oxidoreductase (EC 1.1.1.133, 1.1.1.134), encoded by rfbD or MetaCyc_GJWR_417_MONOMER.
- dTDP-4-dehydro-6-deoxy-L-mannose(2-) <-> dTDP-4-dehydro-6-deoxy-alpha-D-glucose in the intracellular. dTDP-4-dehydro-6-deoxy-D-glucose 3,5-epimerase (EC 5.1.3.13), encoded by rfbC or MetaCyc_GJWR_416_MONOMER.
- H2O + dTDP-4-dehydro-6-deoxy-alpha-D-glucose <-> dTDP-alpha-D-glucose in the intracellular. dTDPglucose 4,6-hydro-lyase (EC 4.2.1.46), encoded by rfbB or MetaCyc_GJWR_414_MONOMER.
- H(+) + diphosphate(3-) + dTDP-alpha-D-glucose <-> H(+) + dTTP(3-) + alpha-D-glucose 1-phosphate(2-) in the intracellular. dTTP:alpha-D-glucose-1-phosphate thymidylyltransferase (EC 2.7.7.24, 2.7.7.33), encoded by PH_RS01710 or PH_RS01965 or MetaCyc_GJWR_413_MONOMER or MetaCyc_GJWR_1931_MONOMER.
- beta-D-glucose 6-phosphate(2-) <-> alpha-D-glucose 1-phosphate(2-) in the intracellular. alpha-D-Glucose 1-phosphate 1,6-phosphomutase (EC 5.4.2.2, 5.4.2.5), encoded by glmM.

Genes: PH_RS08955, MetaCyc_GJWR_1898_MONOMER, PH_RS07585, rfbD, MetaCyc_GJWR_417_MONOMER, rfbC, MetaCyc_GJWR_416_MONOMER, rfbB, MetaCyc_GJWR_414_MONOMER, PH_RS01710, PH_RS01965, MetaCyc_GJWR_413_MONOMER, MetaCyc_GJWR_1931_MONOMER, glmM